GCF_020709535.1 (pascalaldo/bigg_models_data): Pyrimidine metabolism
Organism: an organism or community that the file does not name
19 reactions and 7 genes.
The model file names no subsystems; reactions are grouped by the subsystem or pathway that their identifiers have in BiGG, VMH, KEGG or MetaCyc, so a group may be only a fragment of its pathway.

- DATP + Uridine => DADP + H+ + UMP in the cytosol. DATP:uridine 5'-phosphotransferase (EC 2.7.1.48), encoded by CLOINNGCF_020709535_06185.
- DCMP + H2O + H+ => DUMP + Ammonium in the cytosol. DCMP deaminase (EC 3.5.4.12), encoded by CLOINNGCF_020709535_01400 or CLOINNGCF_020709535_11010.
- DGTP + Uridine => DGDP + H+ + UMP in the cytosol. DGTP:uridine 5'-phosphotransferase (EC 2.7.1.48), encoded by CLOINNGCF_020709535_06185.
- DTTP + Uridine => DTDP + H+ + UMP in the cytosol. DTTP:uridine 5'-phosphotransferase (EC 2.7.1.48), encoded by CLOINNGCF_020709535_06185.
- Cytosine + Alpha-D-Ribose 1-phosphate <=> Cytidine + Phosphate in the cytosol. Pyrimidine-nucleoside phosphorylase (cytosine) (EC 2.4.2.2), encoded by CLOINNGCF_020709535_16405.
- Cytidine + DATP => CMP + DADP + H+ in the cytosol. DATP:cytidine 5'-phosphotransferase (EC 2.7.1.48), encoded by CLOINNGCF_020709535_06185.
- Cytidine + DCTP => CMP + DCDP + H+ in the cytosol. DCTP:cytidine 5'-phosphotransferase (EC 2.7.1.48), encoded by CLOINNGCF_020709535_06185.
- Cytidine + DGTP => CMP + DGDP + H+ in the cytosol. DGTP:cytidine 5'-phosphotransferase (EC 2.7.1.48), encoded by CLOINNGCF_020709535_06185.
- Cytidine + DTTP => CMP + DTDP + H+ in the cytosol. DTTP:cytidine 5'-phosphotransferase (EC 2.7.1.48), encoded by CLOINNGCF_020709535_06185.
- Cytidine + DUTP <=> CMP + DUDP + H+ in the cytosol. DUTP:cytidine 5'-phosphotransferase (EC 2.7.1.48), encoded by CLOINNGCF_020709535_06185.
- Cytidine + ITP => CMP + H+ + IDP in the cytosol. ITP:cytidine 5'-phosphotransferase (EC 2.7.1.48), encoded by CLOINNGCF_020709535_03465 or CLOINNGCF_020709535_06185.
- H+ + IDP + Phosphoenolpyruvate => ITP + Pyruvate in the cytosol. Pyruvate kinase(5) (EC 2.7.1.40), encoded by CLOINNGCF_020709535_07220.
- ITP + Uridine => H+ + IDP + UMP in the cytosol. Uridine kinase (ITP:Uridine) (EC 2.7.1.48), encoded by CLOINNGCF_020709535_03465 or CLOINNGCF_020709535_06185.
- Cytidine + UTP => CMP + H+ + UDP in the cytosol. UTP:cytidine 5'-phosphotransferase (EC 2.7.1.48), encoded by CLOINNGCF_020709535_06185.
- CTP + Reduced FMN => DCTP + FMN C17H19N4O9P + H2O in the cytosol. RNTR3_2, encoded by CLOINNGCF_020709535_04140.
- DCTP + Uridine => DCDP + H+ + UMP in the cytosol. DCTP:uridine 5'-phosphotransferase (EC 2.7.1.48), encoded by CLOINNGCF_020709535_06185.
- Reduced FMN + UTP => DUTP + FMN C17H19N4O9P + H2O in the cytosol. RNTR4_2, encoded by CLOINNGCF_020709535_04140.
- DUTP + Uridine => DUDP + H+ + UMP in the cytosol. DUTP:uridine 5'-phosphotransferase (EC 2.7.1.48), encoded by CLOINNGCF_020709535_06185.
- Uridine + UTP => H+ + UDP + UMP in the cytosol. UTP:uridine 5'-phosphotransferase (EC 2.7.1.48), encoded by CLOINNGCF_020709535_06185.